L-lysine biosynthesis V in an organism or community that the file does not name
Subsystem of GCF_000154205.1_ASM15420v1_genomic (zimmmermann-kogadeeva-group/GEMsembler), a genome-scale metabolic model of an organism or community that the file does not name. It holds 12 reactions and 3 genes.

1. acetyl-CoA:2-oxoglutarate C-acetyltransferase (thioester-hydrolysing, carboxymethyl forming) (rxn00202_c0), EC 2.3.3.14, 4.1.3.21
   H+ + CoA + Homocitrate <-> H2O + 2-Oxoglutarate + Acetyl-CoA  (cytosol)
   Genes: NZ_DS362240.1_1545_3032
   MetaNetX MNXR106445

2. L-2-Aminoadipate:2-oxoglutarate aminotransferase (rxn01423_c0), EC 2.6.1.39
   2-Oxoglutarate + L-2-Aminoadipate <-> L-Glutamate + 2-Oxoadipate  (cytosol)
   Genes: NZ_DS362231.1_21565_22752
   KEGG R01939; MetaNetX MNXR95160

3. Isocitrate:NAD+ oxidoreductase (decarboxylating) (rxn00505_c0), EC 1.1.1.286, 1.1.1.41
   NAD + Isocitrate -> CO2 + NADH + 2-Oxoglutarate  (cytosol)
   Genes: NZ_DS362242.1_131651_130515
   KEGG R00709; MetaNetX MNXR100782

4. (1R,2S)-1-hydroxybutane-1,2,4-tricarboxylate:NAD+ oxidoreductase (decarboxylating) (rxn01419_c0), EC 1.1.1.87, 1.1.1.286
   NAD + Homoisocitrate -> CO2 + NADH + 2-Oxoadipate  (cytosol)
   KEGG R01934; MetaNetX MNXR107239

5. 2-Hydroxybutane-1,2,4-tricarboxylate hydro-lyase (rxn02466_c0), EC 4.2.1.114
   Homocitrate <-> H2O + cis-Homoaconitate  (cytosol)
   MetaNetX MNXR108174

6. Homoisocitrate hydro-lyase (rxn03034_c0), EC 4.2.1.114
   Homoisocitrate <-> H2O + cis-Homoaconitate  (cytosol)
   KEGG R04371; MetaNetX MNXR100552

7. (R)-(homo)2citrate dehydratase (rxn10595_c0), EC 4.2.1.114
   (R)-(homo)2citrate <-> H2O + cis-(homo)2aconitate  (cytosol)
   KEGG R10392; MetaNetX MNXR104018

8. cis-(homo)2aconitate hydrolase (rxn10468_c0), EC 4.2.1.114
   H2O + cis-(homo)2aconitate <-> (-)threo-iso(homo)2citrate  (cytosol)
   KEGG R10393; MetaNetX MNXR96661

9. (R)-(homo)3citrate dehydratase (rxn10596_c0), EC 4.2.1.114
   (R)-(homo)3citrate <-> H2O + cis-(homo)3aconitate  (cytosol)
   KEGG R10395; MetaNetX MNXR104019

10. cis-(homo)3aconitate hydrolase (rxn10469_c0), EC 4.2.1.114
   H2O + cis-(homo)3aconitate <-> (-)threo-iso(homo)3citrate  (cytosol)
   MetaNetX MNXR96662

11. Isocitrate:NAD+ oxidoreductase (decarboxylating) (rxn15056_c0), EC 1.1.1.87, 1.1.1.286
   NAD + D-threo-Isocitric acid -> CO2 + NADH + 2-Oxoglutarate  (cytosol)

12. Isocitrate:NAD+ oxidoreductase (decarboxylating) (rxn15057_c0), EC 1.1.1.87, 1.1.1.286
   NAD + D-erythro-Isocitric acid -> CO2 + NADH + 2-Oxoglutarate  (cytosol)

Genes: NZ_DS362240.1_1545_3032, NZ_DS362242.1_131651_130515, NZ_DS362231.1_21565_22752